guanosine ribonucleotides de novo biosynthesis in Ectocarpus
Subsystem of phaeogem Ectocarpus sp2 MALE, a genome-scale metabolic model of Ectocarpus. It holds 4 reactions and 29 genes.

1. nucleoside diphosphate kinase (GDPKIN-RXN)
   ATP + GDP → ADP + GTP  (cytosol)
   Genes: (Ecto_sp2_M_contig2869_7808_1) or (Ecto_sp2_M_contig2928_7945_1) or (Ecto_sp2_M_contig2571_7155_1) or (Ecto_sp2_M_contig1754_4554_1) or (Ecto_sp2_M_contig9969_16819_1) or (Ecto_sp2_M_contig7931_14932_1) or (Ecto_sp2_M_contig3102_8329_1) or (Ecto_sp2_M_contig126_1892_1) or (Ecto_sp2_M_contig12022_1541_1) or (Ecto_sp2_M_contig4720_10979_1) or (Ecto_sp2_M_contig2835_7738_1) or (Ecto_sp2_M_contig9458_16367_1) or (Ecto_sp2_M_contig981_16691_1) or (Ecto_sp2_M_contig11440_1113_1) or (Ecto_sp2_M_contig12022_1541_1 and Ecto_sp2_M_contig6597_13528_1) or (Ecto_sp2_M_contig2928_7945_1 and Ecto_sp2_M_contig9969_16819_1) or (Ecto_sp2_M_contig9458_16367_1 and Ecto_sp2_M_contig30803_8283_1 and Ecto_sp2_M_contig11440_1113_1) or (Ecto_sp2_M_contig8493_15494_1) or (Ecto_sp2_M_contig5929_12681_1) or (Ecto_sp2_M_contig6597_13528_1) or (Ecto_sp2_M_contig30803_8283_1) or (Ecto_sp2_M_contig5293_11816_1) or (Ecto_sp2_M_contig8985_15952_1) or (Ecto_sp2_M_contig411_10101_1)

2. IMP:NAD+ oxidoreductase (IMP-DEHYDROG-RXN)
   IMP + H2O + NAD+ ⇌ XMP + NADH + H+  (cytosol)
   Genes: (Ecto_sp2_M_contig269_7431_1) or (Ecto_sp2_M_contig1816_4814_1) or (Ecto_sp2_M_contig4196_10227_1)

3. GMP synthase (glutamine-hydrolyzing) (GMP-SYN-GLUT-RXN)
   XMP + H2O + L-glutamine + ATP → 2 H+ + L-glutamate + GMP + diphosphate + AMP  (cytosol)
   Genes: (Ecto_sp2_M_contig16966_4297_1) or (Ecto_sp2_M_contig6313_13165_1) or (Ecto_sp2_M_contig18813_5055_1)

4. ATP:(d)GMP phosphotransferase (GUANYL-KIN-RXN)
   ATP + GMP ⇌ ADP + GDP  (cytosol)
   Genes: (Ecto_sp2_M_contig6617_13564_1) or (Ecto_sp2_M_contig9400_16325_1)